Transport in Liberibacter crescens BT-1
Subsystem of KBase model GCF_000325745.1, a genome-scale metabolic model of Liberibacter crescens BT-1. It holds 32 reactions and 17 genes.
The model file names no subsystems; reactions are grouped by the subsystem or pathway that their identifiers have in BiGG, VMH, KEGG or MetaCyc, so a group may be only a fragment of its pathway.

reaction | equation | compartment | EC | gene rule | PMID
rxn05614_c0: L-methionine R-oxide transport via ABC system | H2O [cytosol] + ATP [cytosol] + L-methionine R-oxide [extracellular space] → ADP [cytosol] + Phosphate [cytosol] + H+ [cytosol] + L-methionine R-oxide [cytosol] | several | - | B488_RS05130 and B488_RS05125 | -
rxn05542_c0: oligopeptide-transporting ATPase | H2O [cytosol] + ATP [cytosol] + L-alanylglycine [extracellular space] → ADP [cytosol] + Phosphate [cytosol] + H+ [cytosol] + L-alanylglycine [cytosol] | several | 3.6.3.23, 3.A.1.5.- | B488_RS01630 or B488_RS01615 | -
rxn05545_c0: Dipeptide transport via ABC system (ala-thr) | H2O [cytosol] + ATP [cytosol] + ala-L-Thr-L [extracellular space] → ADP [cytosol] + Phosphate [cytosol] + H+ [cytosol] + ala-L-Thr-L [cytosol] | several | 3.A.1.5.- | B488_RS01630 or B488_RS01615 | -
rxn05541_c0: Dipeptide transport via ABC system (ala-glu) | H2O [cytosol] + ATP [cytosol] + ala-L-glu-L [extracellular space] → ADP [cytosol] + Phosphate [cytosol] + H+ [cytosol] + ala-L-glu-L [cytosol] | several | 3.A.1.5.- | B488_RS01630 or B488_RS01615 | -
rxn05539_c0: oligopeptide-transporting ATPase | H2O [cytosol] + ATP [cytosol] + Cys-Gly [extracellular space] → ADP [cytosol] + Phosphate [cytosol] + H+ [cytosol] + Cys-Gly [cytosol] | several | 3.6.3.23, 3.A.1.5.- | B488_RS01630 or B488_RS01615 | -
rxn05535_c0: oligopeptide-transporting ATPase | H2O [cytosol] + ATP [cytosol] + Gly-Met [extracellular space] → ADP [cytosol] + Phosphate [cytosol] + H+ [cytosol] + Gly-Met [cytosol] | several | 3.6.3.23, 3.A.1.5.- | B488_RS01630 or B488_RS01615 | -
rxn10113_c0: cytochrome oxidase bo3 (ubiquinol-8: 2.5 protons) | 0.5 O2 [cytosol] + 2.5 H+ [cytosol] + Ubiquinol-8 [cytosol] → H2O [cytosol] + 2.5 H+ [extracellular space] + Ubiquinone-8 [cytosol] | several | - | B488_RS00395 or B488_RS00405 or B488_RS00410 or B488_RS00400 or (B488_RS00725 and B488_RS00720) or B488_RS03630 or (B488_RS00710 and B488_RS00715) | -
rxn05533_c0: oligopeptide-transporting ATPase | H2O [cytosol] + ATP [cytosol] + ala-L-asp-L [extracellular space] → ADP [cytosol] + Phosphate [cytosol] + H+ [cytosol] + ala-L-asp-L [cytosol] | several | 3.6.3.23, 3.A.1.5.- | B488_RS01630 or B488_RS01615 | -
rxn12850_c0: Gly-Phe ABC transporters | H2O [cytosol] + ATP [cytosol] + Gly-Phe [extracellular space] → ADP [cytosol] + Phosphate [cytosol] + H+ [cytosol] + Gly-Phe [cytosol] | several | 3.A.1.5.- | B488_RS01630 or B488_RS01615 | -
rxn12848_c0: Gly-Cys ABC transporters | H2O [cytosol] + ATP [cytosol] + Gly-Cys [extracellular space] → ADP [cytosol] + Phosphate [cytosol] + H+ [cytosol] + Gly-Cys [cytosol] | several | 3.A.1.5.- | B488_RS01630 or B488_RS01615 | -
rxn05547_c0: oligopeptide-transporting ATPase | H2O [cytosol] + ATP [cytosol] + Gly-Gln [extracellular space] → ADP [cytosol] + Phosphate [cytosol] + H+ [cytosol] + Gly-Gln [cytosol] | several | 3.6.3.23, 3.A.1.5.- | B488_RS01630 or B488_RS01615 | -
rxn10571_c0: Mg2+-importing ATPase | H2O [cytosol] + ATP [cytosol] + Mg [extracellular space] → ADP [cytosol] + Phosphate [cytosol] + H+ [cytosol] + Mg [cytosol] | several | 3.6.3.2, 7.2.2.m | - | -
rxn12851_c0: Gly-Try ABC transporters | H2O [cytosol] + ATP [cytosol] + Gly-Tyr [extracellular space] → ADP [cytosol] + Phosphate [cytosol] + H+ [cytosol] + Gly-Tyr [cytosol] | several | 3.A.1.5.- | B488_RS01630 or B488_RS01615 | -
rxn05209_c0: Proton sodium antiport | H+ [cytosol] + Na+ [extracellular space] ⇌ H+ [extracellular space] + Na+ [cytosol] | several | - | B488_RS01080 | -
rxn05613_c0: L-methionine S-oxide transport via ABC system | H2O [cytosol] + ATP [cytosol] + L-Methionine S-oxide [extracellular space] → ADP [cytosol] + Phosphate [cytosol] + H+ [cytosol] + L-Methionine S-oxide [cytosol] | several | - | B488_RS05130 and B488_RS05125 | -
rxn05544_c0: oligopeptide-transporting ATPase | H2O [cytosol] + ATP [cytosol] + Ala-Leu [extracellular space] → ADP [cytosol] + Phosphate [cytosol] + H+ [cytosol] + Ala-Leu [cytosol] | several | 3.6.3.23, 3.A.1.5.- | B488_RS01630 or B488_RS01615 | -
rxn05537_c0: oligopeptide-transporting ATPase | H2O [cytosol] + ATP [cytosol] + gly-asp-L [extracellular space] → ADP [cytosol] + Phosphate [cytosol] + H+ [cytosol] + gly-asp-L [cytosol] | several | 3.6.3.23 | B488_RS01630 or B488_RS01615 | -
rxn05538_c0: Dipeptide transport via ABC system (gly-pro-L) | H2O [cytosol] + ATP [cytosol] + gly-pro-L [extracellular space] → ADP [cytosol] + Phosphate [cytosol] + H+ [cytosol] + gly-pro-L [cytosol] | several | 3.A.1.5.- | B488_RS01630 or B488_RS01615 | -
rxn12849_c0: Gly-Leu ABC transporters | H2O [cytosol] + ATP [cytosol] + Gly-Leu [extracellular space] → ADP [cytosol] + Phosphate [cytosol] + H+ [cytosol] + Gly-Leu [cytosol] | several | 3.A.1.5.- | B488_RS01630 or B488_RS01615 | -
rxn05149_c0: ABC-type manganese permease complex | H2O [cytosol] + ATP [cytosol] + Mn2+ [extracellular space] → ADP [cytosol] + Phosphate [cytosol] + Mn2+ [cytosol] + H+ [cytosol] | several | 3.6.3.35, 3.A.1.15.-, 7.2.2.c | B488_RS04920 and B488_RS04935 and B488_RS04930 | -
rxn05468_c0: O2 transport via diffusion | O2 [extracellular space] ⇌ O2 [cytosol] | several | - | - | -
rxn05534_c0: Dipeptide transport via ABC system (gly-glu) | H2O [cytosol] + ATP [cytosol] + gly-glu-L [extracellular space] → ADP [cytosol] + Phosphate [cytosol] + H+ [cytosol] + gly-glu-L [cytosol] | several | - | B488_RS01630 or B488_RS01615 | -
rxn05540_c0: oligopeptide-transporting ATPase | H2O [cytosol] + ATP [cytosol] + Ala-Gln [extracellular space] → ADP [cytosol] + Phosphate [cytosol] + H+ [cytosol] + Ala-Gln [cytosol] | several | 3.6.3.23, 3.A.1.5.- | B488_RS01630 or B488_RS01615 | -
rxn05536_c0: Dipeptide transport via ABC system (met-ala) | H2O [cytosol] + ATP [cytosol] + met-L-ala-L [extracellular space] → ADP [cytosol] + Phosphate [cytosol] + H+ [cytosol] + met-L-ala-L [cytosol] | several | 3.A.1.5.- | B488_RS01630 or B488_RS01615 | -
rxn05546_c0: Dipeptide transport via ABC system (gly-asn) | H2O [cytosol] + ATP [cytosol] + gly-asn-L [extracellular space] → ADP [cytosol] + Phosphate [cytosol] + H+ [cytosol] + gly-asn-L [cytosol] | several | 3.A.1.5.- | B488_RS01630 or B488_RS01615 | -
rxn05543_c0: oligopeptide-transporting ATPase | H2O [cytosol] + ATP [cytosol] + Ala-His [extracellular space] → ADP [cytosol] + Phosphate [cytosol] + H+ [cytosol] + Ala-His [cytosol] | several | 3.6.3.23, 3.A.1.5.- | B488_RS01630 or B488_RS01615 | -
rxn05467_c0: CO2 transporter via diffusion | CO2 [extracellular space] ⇌ CO2 [cytosol] | several | - | - | -
rxn10473_c0: chlorideion transport out via diffusion | Cl- [extracellular space] → Cl- [cytosol] | several | - | - | -
rxn05466_c0: Ammonia transport via diffusion | NH3 [extracellular space] → NH3 [cytosol] | several | - | - | -
rxn05651_c0: sulfate transport in via proton symport | Sulfate [extracellular space] + H+ [extracellular space] → Sulfate [cytosol] + H+ [cytosol] | several | 2.A.53.-.- | - | -
rxn10481_c0: Copper transport via ABC system | H2O [cytosol] + ATP [cytosol] + Cu2+ [extracellular space] → ADP [cytosol] + Phosphate [cytosol] + Cu2+ [cytosol] + H+ [cytosol] | several | - | - | -
rxn10474_c0: cobalt transport in/out via permease (no H+) | Co2+ [extracellular space] → Co2+ [cytosol] | several | - | - | -